One subsystem of AAA044D11_SEED_model (joshamilton/Hamilton_acI_2017), a genome-scale metabolic model of an organism or community that the file does not name: 14 reactions and 16 genes.
The model file names no subsystems; reactions are grouped by the subsystem or pathway that their identifiers have in BiGG, VMH, KEGG or MetaCyc, so a group may be only a fragment of its pathway.

- 2-Phospho-D-glycerate <-> H2O + Phosphoenolpyruvate in the cytosol_0. 2-Phospho-D-glycerate hydro-lyase (EC 4.2.1.11), encoded by AAA044D11_CDS_2169.
- ATP + Pyruvate <-> Phosphoenolpyruvate + ADP in the cytosol_0. ATP:pyruvate O2-phosphotransferase (EC 2.7.1.40), encoded by AAA044D11_CDS_2314.
- L-Lactate + NAD <-> H+ + Pyruvate + NADH in the cytosol_0. (S)-Lactate:NAD+ oxidoreductase (EC 1.1.1.27), encoded by AAA044D11_CDS_1365.
- H+ + Pyruvate + TPP -> 2-Hydroxyethyl-ThPP + CO2 in the cytosol_0. pyruvate:thiamin diphosphate acetaldehydetransferase (EC 2.2.1.6), encoded by (AAA044D11_CDS_2231 and AAA044D11_CDS_2230) or AAA044D11_CDS_1677.
- Lipoamide + 2-Hydroxyethyl-ThPP <-> S-Acetyldihydrolipoamide + TPP in the cytosol_0. 2-(alpha-Hydroxyethyl)thiamine diphosphate:lipoamide (EC 1.2.4.1), encoded by AAA044D11_CDS_1677.
- Glyceraldehyde3-phosphate + Phosphate + NAD <-> NADH + 1,3-Bisphospho-D-glycerate in the cytosol_0. D-Glyceraldehyde-3-phosphate:NAD+ oxidoreductase(phosphorylating) (EC 1.2.1.13), encoded by AAA044D11_CDS_1553.
- H+ + ATP + 3-Phosphoglycerate <-> ADP + 1,3-Bisphospho-D-glycerate in the cytosol_0. ATP:3-phospho-D-glycerate 1-phosphotransferase (EC 2.7.2.3), encoded by AAA044D11_CDS_1554.
- Ethanol + NAD <-> H+ + NADH + Acetaldehyde in the cytosol_0. Ethanol:NAD+ oxidoreductase (EC 1.1.1.1), encoded by AAA044D11_CDS_1608.
- H2O + NAD + Acetaldehyde -> 2 H+ + NADH + Acetate in the cytosol_0. Acetaldehyde:NAD+ oxidoreductase (EC 1.2.1.3), encoded by AAA044D11_CDS_1192 or AAA044D11_CDS_1191 or AAA044D11_CDS_1671.
- H+ + ATP + Acetate + CoA <-> AMP + PPi + Acetyl-CoA in the cytosol_0. Acetate:CoA ligase (AMP-forming) (EC 6.2.1.1), encoded by AAA044D11_CDS_1911.
- 2-Phospho-D-glycerate <-> 3-Phosphoglycerate in the cytosol_0. 2-Phospho-D-glycerate 2,3-phosphomutase (EC 5.4.2.4), encoded by AAA044D11_CDS_1230.
- D-glucose-6-phosphate <-> beta-D-Glucose 6-phosphate in the cytosol_0. alpha-D-Glucose 6-phosphate ketol-isomerase (EC 5.1.3.15), encoded by AAA044D11_CDS_1558.
- beta-D-Glucose 6-phosphate <-> D-fructose-6-phosphate in the cytosol_0. beta-D-Glucose 6-phosphate ketol-isomerase (EC 5.3.1.9), encoded by AAA044D11_CDS_1558.
- Glyceraldehyde3-phosphate <-> Glycerone-phosphate in the cytosol_0. D-Glyceraldehyde-3-phosphate ketol-isomerase (EC 5.3.1.1), encoded by AAA044D11_CDS_1555.

Subsystem: Glycolysis / Gluconeogenesis